Exchange and demand reactions in Escherichia coli O157:H7 str. EDL933 (genome 155864.8)
Subsystem of BiGGr 155864_8, a genome-scale metabolic model of Escherichia coli O157:H7 str. EDL933 (genome 155864.8). It holds 337 reactions.

Boundary reactions, extracellular space, both ways: hydrogenphosphate; carbon dioxide; iron(3+); hydron; manganese(2+); iron(2+); D-glucopyranose; zinc(2+); magnesium(2+); cob(I)alamin(1-); calcium(2+); nickel(2+); copper(2+); selenate; cobalt(2+); water; molybdate; sulfate; ammonium; potassium(1+); sodium(1+); chloride; dioxygen; tungstate; selenite(2-).
Boundary reactions, extracellular space, leaves the system: L-methionine; L-methionine (S)-S-oxide; N-acetyl-D-glucosamine; cellobiose; (R)-carnitine; hypoxanthine; L-isoleucine zwitterion; choline; (S)-lactate; L-leucine zwitterion; D-gluconate; nitrate; L-ornithinium(1+); L-glutamine; L-proline; glycerol; D-mannopyranose; adenine; gamma-aminobutyric acid; acetate; 2-oxoglutarate(2-); L-alanine; L-argininium(1+); L-aspartate(1-); pyruvate; succinate(2-); thymidine; D-ribofuranose; L-tyrosine; cytidine; 2'-deoxycytidine; fumarate(2-); D-glucitol; L-glutamate(1-); guanine; biotinate; 1,4-butanediammonium; spermidine(3+); thymine; xanthosine; 1-(5-hydroxy-2-oxo-2,3-dihydroimidazol-4-yl)urea; uracil; L-valine zwitterion; 7H-xanthine; 2'-deoxyguanosine; aldehydo-L-arabinose; beta-D-fructofuranose; alpha-D-galactose; D-xylopyranose; 2'-deoxyuridine; formate; glycine; dihydrogen; L-lysinium(1+); L-serine; thiamine(1+); L-tryptophan zwitterion; 2'-deoxyinosine; FMN; glutathione disulfide(2-); trimethylamine N-oxide; acetaldehyde; melibiose; sucrose; alpha,alpha-trehalose; palmitoleate; (R)-lactate; myristoleate; hydrogen sulfide; glutathionate(1-); meso-2,6-diaminopimelic acid dizwitterion; N-acetyl-beta-neuraminate; adenosine 5'-monophosphate(2-); dihydroxyacetone; alpha-L-fucose; D-Methionine; L-tartrate(2-); taurine; Maltopentaose; D-glyceraldehyde; D-glucopyranuronate; NMN(-); carbamimidic acid; beta-D-fructofuranose 6-phosphate(2-); L-rhamnopyranose; tetradecanoate; glycolate; D-glucopyranose 6-phosphate(2-); 2-dehydro-3-deoxy-D-gluconate; S-methyl-L-methionine; galactarate(2-); L-idonate; 3H-indole; trans-3-coumarate; acetoacetate; N-acetyl-D-mannosamine; aldehydo-D-galacturonate; adenosine; inosine; sn-glycerol 3-phosphate(2-); butyrate; lactose; octadecanoate; nicotinate; 2'-deoxyadenosine; D-serine; alpha-D-glucosamine 6-phosphate(1-); cadaverine(2+); oleate; cyanate; D-galactonate; glycine betaine; sulfite; L-ascorbic acid; beta-alanine; agmatinium(2+); myo-inositol hexakisphosphate(12-); hydrogenphosphite; hexanoate; L-lyxopyranose; N-Acetylmuramate; decanoate; aldehydo-D-allose; octanoate; 4-(trimethylammonio)butanoate; L-xylulose; GDP(3-); GTP(4-); trimethylammonium; D-fructofuranuronate; Maltotriose; cobinamide; Aerobactin; Coprogen; methane; cobamamide; propionate; nitric oxide; Flavin adenine dinucleotide oxidized; methanol; Fe(III)dicitrate; Fe(III)hydroxamate; Ferrichrome; Fe-enterobactin; Generic ferrioxamine-Fe-III; 3'-AMP(2-); guanosine 3'-monophosphate(2-); 3'-UMP(2-); D-glycerate; (enterobacterial common antigen)x4 core oligosaccharide lipid A.
Boundary reactions, extracellular space, leaves the system: (R)-malate(2-); mercury(2+); ferroheme b(2-); methanesulfonate; 2',3'-cyclic AMP(1-); 2',3'-cyclic GMP(1-); 2',3'-cyclic UMP(1-); sulfonatoacetate; butane-1-sulfonate; ethanesulfonate; tyraminium; IMP(2-); Fe(III)hydoxamate, unloaded; 2,3-diaminopropionate; cadmium(2+); enterobactin; Ferrichrome minus Fe(III); L-cysteinylglycine zwitterion; N,N'-diacetylchitobiose; guanosine 5'-monophosphate(2-); hydrogen peroxide; uridine 5'-monophosphate(2-); pyridoxaminium(1+); fructosyllysine(1+); Phosphoethanolamine KDO(2)-lipid (A); Hepta-acylated core oligosaccharide lipid A (E. coli); ethanolaminium(1+); hexadecanoate; D-glucarate(2-); D-alanine; D-mannitol; maltose; (R)-pantothenate; L-asparagine; citrate(3-); (S)-malate(2-); nitrite; 2-ammonio-2-deoxy-D-glucopyranose; myo-inositol; L-phenylalanine zwitterion; L-threonine zwitterion; uridine; dodecanoate; D-ribofuranose 5-phosphate(2-); glycerol 2-phosphate(2-); Hepta-acylated KDO(2)-lipid (A); cytidine 5'-monophosphate(2-); Maltohexaose; cytosine; ethanol; glycerophosphatidylethanolamine; phenylacetaldehyde; L-histidine zwitterion; dimethyl sulfoxide; (S)-propane-1,2-diol; 3-phenylpropionate; N-acetyl-alpha-D-glucosamine 1-phosphate(2-); galactitol; 1-phosphonato-alpha-D-glucuronate(3-); O-phosphonato-L-threonine(2-); formaldehyde; pyridoxine; N-acetyl-alpha-D-galactosamine; sulfur dioxide; dimethyl sulfide; N-acetyl-alpha-D-galactosamine 1-phosphate(2-); hydrogen cyanide; O(4)-phosphonatotyrosine(2-); UDP-N-acetyl-alpha-D-glucosamine(2-); UDP-N-acetyl-alpha-D-galactosamine(2-); UDP-alpha-D-glucose(2-); UDP-alpha-D-galactose(2-); UDP-alpha-D-glucuronate(3-); 1,4-alpha-D-glucan; O-phosphonato-L-serine(2-); 5'-xanthylate(2-); 2'-deoxyadenosine 5'-monophosphate(2-); 2'-deoxyinosine 5'-phosphate(2-); isethionate; arsenite(3-); thiocyanate; Ferric 2,3-dihydroxybenzoylserine; Ferroxamine minus Fe(3); choline alfoscerate; sn-glycero-3-phosphoglycerol(1-); 1-(sn-glycero-3-O-phosphonato)-1D-myo-inositol; sn-glycero-3-phosphoserine(1-); 2-phenylethanaminium; 3,4-dihydroxyphenylacetaldehyde; L-cysteine zwitterion; guanosine; orotate; 2-(alpha-D-mannosyl)-D-glycerate; L-methionine (R)-S-oxide; 2'-deoxyguanosine 5'-monophosphate(2-); (4-hydroxyphenyl)acetaldehyde; 3-(3-hydroxyphenyl)propanoate; alpha-D-mannose 6-phosphate(2-); Thiosulfate; dinitrogen oxide; Maltotetraose; D-alanyl-D-alanine zwitterion; dTMP(2-); (R)-lipoic acid; pyridoxal; D-glucopyranose 1-phosphate(2-); L-prolinylglycine zwitterion; beta-D-galactose; dUMP(2-); (R)-propane-1,2-diol; superoxide; alpha-D-galactose 1-phosphate(2-); 2'-deoxycytosine 5'-monophosphate(2-); 2',3'-cyclic CMP(1-); 3'-CMP(2-); 7H-purine-2,6,8-triol; shikimate; Coprogen unloaded (no Fe(III)); silver(1+); D-cysteine zwitterion; O-acetyl-L-serine; copper(1+); aerobactinate(3-); dopaminium(1+); D-tartrate(2-); L-galactonate; L-homoserine; (S)-carnitine; L-alanine-D-glutamate-meso-2,6-diaminoheptanedioate-D-alanine; 5-dehydro-D-gluconate; L-alanine-D-glutamate-meso-2,6-diaminoheptanedioate; psicosyllysine(1+); N-Acetyl-D-glucosamine(anhydrous)N-Acetylmuramic acid; propanal; L-alanyl-D-glutamate(1-); S-methyl-5-thio-D-ribofuranose; L-alanyl-L-glutamate(1-); tetracycline zwitterion; minocycline zwitterion; hydroquinone O-beta-D-glucopyranoside; D-xylonate; (2R,4S)-2-methyltetrahydrofuran-2,3,3,4-tetrol; doxorubicin; 3-sulfopropanediol(1-); caesium(1+); Fusidic acid; methylphosphonate(1-); chloramphenicol; novobiocin; 2-deoxy-D-glucopyranose.
Boundary reactions, extracellular space, leaves the system: 6-sulfo-alpha-D-quinovose(1-); N-(4-aminobenzoyl)-L-glutamate; rifampicin; 1-O-methyl-Beta-D-glucuronate; (-)-quinic acid; 3-hydroxypropionate.
Boundary reactions, cytosol, leaves the system: S-adenosyl-4-methylthio-2-oxobutanoate; 5-deoxy-D-ribose; oxamate; ammonioacetaldehyde; p-cresol; (2R,4S)-2-methyltetrahydrofuran-2,3,3,4-tetrol.